Pathway: Histidine metabolism - Capnocytophaga sp. FDAARGOS_737
KEGG pathway capf00340
Organism: Capnocytophaga sp. FDAARGOS_737 (Prokaryotes > Bacteria > Bacteroidota > Capnocytophaga)
The steps and any description are KEGG's general ones. This genome's genes are matched to them by orthology.
Only part of this genome's gene assignments is listed here.
Class: Metabolism > Amino acid metabolism

Reactions
* L-Histidine => Urocanate. L-Histidine <=> Urocanate + Ammonia (R01168, EC 4.3.1.3). Catalysed by histidine ammonia-lyase: FOC45_01450.
